The modle of strain K12 (y1zh2/the-GEM-of-Kosakonia): Glyoxylate and dicarboxylate metabolism
Organism: an organism or community that the file does not name
3 reactions and 2 genes.
The model file names no subsystems; reactions are grouped by the subsystem or pathway that their identifiers have in BiGG, VMH, KEGG or MetaCyc, so a group may be only a fragment of its pathway.

reaction | equation | compartment | EC | gene rule | PMID
GLYCTO1: Glycolate oxidase | Glycolate + O2 → Glyoxylate + Hydrogen peroxide | cytosol | 1.1.3.15 | orf02478 | -
GLXO3r: Glyoxylate dehydrogenase | Glyoxylate + H2O + O2 → Hydrogen peroxide + H+ + Oxalate | cytosol | 1.2.3.5 | orf02652 | -
TRSARyr: Tartronate semialdehyde reductase (NADP) | 2-Hydroxy-3-oxopropanoate + H+ + NADPH → (R)-Glycerate + NADP+ | cytosol | - | - | -

Genes: orf02652, orf02478